One subsystem of AGORA2 Neisseria sicca C2010005502, a genome-scale metabolic model of Neisseria sicca C2010005502, version 2.01: 19 reactions and 22 genes.
Reactions are grouped by the subsystem they have in other AGORA2 strains.

reaction | equation | compartment | EC | gene rule | PMID
aldehyde dehydrogenase (aminoacetaldehyde, nad[c]) | Aminoacetaldehyde + Water + Nicotinamide adenine dinucleotide ⇌ Glycine + 2 proton + Nicotinamide adenine dinucleotide - reduced | cytoplasm | 1.2.1.3 | DBZ16_RS11095 | -
acetaldehyde dehydrogenase (acetylating) | Acetaldehyde + Coenzyme A + Nicotinamide adenine dinucleotide ⇌ Acetyl-CoA + proton + Nicotinamide adenine dinucleotide - reduced | cytoplasm | 1.2.1.10 | DBZ16_RS10860 | -
Acetyl-CoA:carbon-dioxide ligase (ADP-forming) | Acetyl-CoA + Carboxybiotin-carboxyl-carrier protein → Holocarboxylase (biotin covalent bound to Lys residue of apoC) + Malonyl-CoA | cytoplasm | 6.4.1.2 | DBZ16_RS05490 and DBZ16_RS02580 | -
phosphotransacetylase | Acetyl-CoA + hydrogenphosphate ⇌ Acetyl phosphate + Coenzyme A | cytoplasm | 2.3.1.8 | DBZ16_RS07395 | -
acetate kinase | Acetate + ATP ⇌ Acetyl phosphate + ADP | cytoplasm | 2.7.2.1 | DBZ16_RS12150 or DBZ16_RS11065 | -
2-Oxogluterate synthase | Carbon dioxide + Nicotinamide adenine dinucleotide - reduced + Succinyl-CoA → 2-Oxoglutarate + Coenzyme A + Nicotinamide adenine dinucleotide | cytoplasm | 1.2.4.2, 1.8.1.4, 2.3.1.61 | DBZ16_RS08240 or DBZ16_RS08255 or DBZ16_RS08245 | -
alcohol dehydrogenase (glycerol) | D-Glyceraldehyde + proton + Nicotinamide adenine dinucleotide - reduced ⇌ Glycerol + Nicotinamide adenine dinucleotide | cytoplasm | 1.1.1.1 | DBZ16_RS07165 or DBZ16_RS10860 or DBZ16_RS11090 | -
Lactaldehyde Dehydrogenase | Water + (S)-lactaldehyde + Nicotinamide adenine dinucleotide → 2 proton + L-lactate + Nicotinamide adenine dinucleotide - reduced | cytoplasm | 1.2.1.22 | DBZ16_RS10700 | -
L-Lactate dehydrogenase, irreversible | 2 Ferricytochrome c + L-lactate → 2 Ferrocytochrome C + 2 proton + Pyruvate | cytoplasm | - | DBZ16_RS04050 or DBZ16_RS07780 | -
D-Lactate Dehydrogenase | D-lactate + Nicotinamide adenine dinucleotide ⇌ proton + Nicotinamide adenine dinucleotide - reduced + Pyruvate | cytoplasm | 1.1.1.28 | DBZ16_RS09035 | -
pyruvate formate lyase | Coenzyme A + Pyruvate → Acetyl-CoA + Formate | cytoplasm | 2.3.1.54 | DBZ16_RS03795 or DBZ16_RS03790 | -
L-Lactate dehydrogenase (ubiquinone) | L-lactate + Ubiquinone-8 → Pyruvate + Ubiquinol-8 | cytoplasm | 1.1.2.3 | DBZ16_RS04050 or DBZ16_RS07780 | -
L-Lactate dehydrogenase (menaquinone) | L-lactate + Menaquinone 8 → Menaquinol 8 + Pyruvate | cytoplasm | 1.1.2.3 | DBZ16_RS04050 or DBZ16_RS07780 | -
Malic Enzyme (NADP) | L-malate + Nicotinamide adenine dinucleotide phosphate → Carbon dioxide + Nicotinamide adenine dinucleotide phosphate - reduced + Pyruvate | cytoplasm | 1.1.1.40 | DBZ16_RS01875 | -
phosphoenolpyruvate carboxylase, reversible | proton + Oxaloacetate + hydrogenphosphate ⇌ Carbon dioxide + Water + Phosphoenolpyruvate | cytoplasm | 4.1.1.31 | DBZ16_RS13105 | -
D-Lactate dehydrogenase irreversible | 2 Ferricytochrome c + D-lactate → 2 Ferrocytochrome C + 2 proton + Pyruvate | cytoplasm | 1.1.2.4, 1.1.2.5 | DBZ16_RS09035 | -
Hydroxyacylglutathione Hydrolase | Water + (R)-S-lactoylglutathionate(1-) → Reduced glutathione + proton + D-lactate | cytoplasm | 3.1.2.6 | DBZ16_RS07260 | -
Lactoylglutathione Lyase | Reduced glutathione + methylglyoxal → (R)-S-lactoylglutathionate(1-) | cytoplasm | 4.4.1.5 | DBZ16_RS04840 | -
D-lactate dehydrogenase | D-lactate + Ubiquinone-8 → Pyruvate + Ubiquinol-8 | cytoplasm | 1.1.2.4 | DBZ16_RS09035 | -

Subsystem: Pyruvate metabolism